Histidine metabolism in Prevotella enoeca JCM 12259
Subsystem of AGORA 1.03 Prevotella enoeca JCM 12259, a genome-scale metabolic model of Prevotella enoeca JCM 12259. It holds 5 reactions and 10 genes.

- L-histidine => Ammonium + Urocanate in the cytosol. Histidase, encoded by g.242258.CDS.1450 or g.242258.CDS.1841 or g.242258.CDS.829 or g.242258.CDS.386.
- H2O + Urocanate => 4-Imidazolone-5-propanoate in the cytosol. Urocanase (EC 4.2.1.49), encoded by g.242258.CDS.1174.
- 4-Imidazolone-5-propanoate + H2O => N-Formimidoyl-L-glutamate + H+ in the cytosol. Imidazolonepropionase (EC 3.5.2, 3.5.2.7), encoded by g.242258.CDS.1699 or g.242258.CDS.1159.
- N-Formimidoyl-L-glutamate + H2O + H+ => Formamide + L-glutamate(1-) in the cytosol. formimidoylglutamase (EC 3.5.3.8), encoded by g.242258.CDS.447.
- 2-Oxoglutarate + L-Histidinol phosphate <=> L-glutamate(1-) + 3-(Imidazol-4-yl)-2-oxopropyl phosphate in the cytosol. Histidinol-phosphate aminotransferase (EC 2.6.1.9), encoded by (g.242258.CDS.1101 or g.242258.CDS.1008) and unknown gene.